L-leucine biosynthesis in an organism or community that the file does not name
Subsystem of CC (cumbof/muODE), a genome-scale metabolic model of an organism or community that the file does not name. It holds 11 reactions and 6 genes.

1. (2R,3S)-3-methylmalate:NAD+ oxidoreductase (rxn00735_c0), EC 1.1.1.85
   NAD + D-erythro-3-Methylmalate → CO2 + NADH + 2-Oxobutyrate  (cytosol)
   Genes: CP102277_1_1964
   KEGG R00994; MetaNetX MNXR106779

2. L-Leucine:2-oxoglutarate aminotransferase (rxn00806_c0), EC 2.6.1.42
   2-Oxoglutarate + L-Leucine ⇌ L-Glutamate + 4MOP  (cytosol)
   Genes: CP102277_1_1044
   KEGG R01090; MetaNetX MNXR96229

3. L-Valine:2-oxoglutarate aminotransferase (rxn00903_c0), EC 2.6.1.42
   2-Oxoglutarate + L-Valine ⇌ L-Glutamate + 3-Methyl-2-oxobutanoate  (cytosol)
   Genes: CP102277_1_1044
   KEGG R01214; MetaNetX MNXR96230

4. L-Isoleucine:2-oxoglutarate aminotransferase (rxn01575_c0), EC 2.6.1.42
   2-Oxoglutarate + L-Isoleucine ⇌ L-Glutamate + 3MOP  (cytosol)
   Genes: CP102277_1_1044
   KEGG R02199; MetaNetX MNXR96228

5. acetyl-CoA:3-methyl-2-oxobutanoate C-acetyltransferase (thioester-hydrolysing, carboxymethyl-forming) (rxn00902_c0), EC 2.3.3.13
   H2O + Acetyl-CoA + 3-Methyl-2-oxobutanoate → H+ + CoA + 2-Isopropylmalate  (cytosol)
   Genes: CP102277_1_1221
   KEGG R01213; MetaNetX MNXR100879

6. 2-Isopropylmalate hydro-lyase (rxn02789_c0), EC 4.2.1.33
   2-Isopropylmalate ⇌ H2O + 2-Isopropylmaleate  (cytosol)
   Genes: (CP102277_1_2986 or CP102277_1_2988) and CP102277_1_2987
   KEGG R03968; MetaNetX MNXR100826

7. 3-Isopropylmalate hydro-lyase (rxn02811_c0), EC 4.2.1.33
   3-Isopropylmalate ⇌ H2O + 2-Isopropylmaleate  (cytosol)
   Genes: (CP102277_1_2986 or CP102277_1_2988) and CP102277_1_2987
   KEGG R04001; MetaNetX MNXR100827

8. 3-isopropylmalate dehydratase (rxn12193_c0), EC 4.2.1.33
   2-Isopropylmalate ⇌ 3-Isopropylmalate  (cytosol)
   Genes: (CP102277_1_2986 or CP102277_1_2988) and CP102277_1_2987
   KEGG R10170; MetaNetX MNXR113536

9. 3-Isopropylmalate:NAD+ oxidoreductase (rxn03062_c0), EC 1.1.1.85
   NAD + 3-Isopropylmalate ⇌ H+ + NADH + 2-isopropyl-3-oxosuccinate  (cytosol)
   Genes: CP102277_1_1964
   KEGG R04426; MetaNetX MNXR100878

10. 2-Oxo-4-methyl-3-carboxypentanoate decarboxylation (rxn01208_c0), EC 1.1.1.85
   H+ + 2-isopropyl-3-oxosuccinate → CO2 + 4MOP  (cytosol)
   KEGG R01652; MetaNetX MNXR102180

11. 3-isopropylmalate dehydrogenase (rxn11245_c0), EC 1.1.1.85
   NAD + 3-Isopropylmalate → CO2 + NADH + 4MOP  (cytosol)
   Genes: CP102277_1_1964
   KEGG R10052; MetaNetX MNXR113436